Cardiolipin Biosynthesis CL(13:0/a-17:0/20:0/21:0) (SMP0271181)

Organism: Mus musculus
Category: Metabolite Pathway / Metabolic

Summary:
Cardiolipin (CL) is an important component of the inner mitochondrial membrane where it constitutes about 20% of the total lipid composition. It is essential for the optimal function of numerous enzymes that are involved in mitochondrial energy metabolism (Wikipedia). Cardiolipin biosynthesis occurs mainly in the mitochondria, but there also exists an alternative synthesis route for CDP-diacylglycerol that takes place in the endoplasmic reticulum. This second route may supplement this pathway. All membrane-localized enzymes are coloured dark green in the image. First, dihydroxyacetone phosphate (or glycerone phosphate) from glycolysis is used by the cytosolic enzyme glycerol-3-phosphate dehydrogenase [NAD(+)] to synthesize sn-glycerol 3-phosphate. Second, the mitochondrial outer membrane enzyme glycerol-3-phosphate acyltransferase esterifies an acyl-group to the sn-1 position of sn-glycerol 3-phosphate to form 1-acyl-sn-glycerol 3-phosphate (lysophosphatidic acid or LPA). Third, the enzyme 1-acyl-sn-glycerol-3-phosphate acyltransferase converts LPA into phosphatidic acid (PA or 1,2-diacyl-sn-glycerol 3-phosphate) by esterifying an acyl-group to the sn-2 position of the glycerol backbone. PA is then transferred to the inner mitochondrial membrane to continue cardiolipin synthesis. Fourth, magnesium-dependent phosphatidate cytidylyltransferase catalyzes the conversion of PA into CDP-diacylglycerol. Fifth, CDP-diacylglycerol--glycerol-3-phosphate 3-phosphatidyltransferase synthesizes phosphatidylglycerophosphate (PGP). Sixth, phosphatidylglycerophosphatase and protein-tyrosine phosphatase dephosphorylates PGP to form phosphatidylglycerol (PG). Last, cardiolipin synthase catalyzes the synthesis of cardiolipin by transferring a phosphatidyl group from a second CDP-diacylglycerol to PG. It requires a divalent metal cation cofactor.

References:
PMID 3027100, PMID 3755721, PMID 3015943, PMID 1721057, PMID 16682971, PMID 16141072